model_1 (rafaefarrukh/BSc_Thesis): Pyruvate metabolism
Organism: an organism or community that the file does not name
11 reactions and 12 genes.
The model file names no subsystems; reactions are grouped by the subsystem or pathway that their identifiers have in BiGG, VMH, KEGG or MetaCyc, so a group may be only a fragment of its pathway.

1. Acetate kinase (ACKr), EC 2.7.2.1, 2.7.2.15
   Acetate + ATP <=> Acetyl phosphate + ADP  (cytosol)
   Genes: BHNFPM_03235
   Rhea 11352, 11353; KEGG R00315; MetaNetX MNXR95269

2. Phosphotransacetylase (PTAr), EC 2.3.1.8
   Acetyl-CoA + Phosphate <=> Acetyl phosphate + CoA  (cytosol)
   Genes: BHNFPM_04212
   Rhea 19521, 19522; KEGG R00230; MetaNetX MNXR103319

3. 2-alpha-Hydroxyethylthiamine diphosphate lipoamide (ACLS_d)
   Hydroxy ethyl Thiamin diphosphate + Lipoamide <=> S-Acetyldihydrolipoamide + Thiamine diphosphate  (cytosol)
   Genes: BHNFPM_00542 and BHNFPM_01868

4. Acetyl-CoA synthetase (ACS), EC 6.2.1.1
   Acetate + ATP + CoA => Acetyl-CoA + AMP + Diphosphate  (cytosol)
   Genes: BHNFPM_03261
   Rhea 23176, 23177; KEGG R00235; MetaNetX MNXR95413

5. Aldose reductase (acetol) (ALR3)
   Acetol cytosol + H+ + NADPH => (S)-Propane-1,2-diol + NADP+  (cytosol)
   MetaNetX MNXR95789

6. D-lactate dehydrogenase (LDH_D), EC 1.1.1.28
   D-Lactate + NAD+ <=> H+ + NADH + Pyruvate  (cytosol)
   Genes: BHNFPM_01438
   Rhea 16369, 16370; KEGG R00704; MetaNetX MNXR101037

7. Sodium transport out via ABC system (NAabcO), EC 3.6.3.15, 3.6.3.7
   ATP [cytosol] + H2O [cytosol] + Sodium [cytosol] => ADP [cytosol] + H+ [cytosol] + Sodium [extracellular space] + Phosphate [cytosol]
   Genes: BHNFPM_01364 and BHNFPM_01365
   Rhea 14633, 14634; MetaNetX MNXR101802

8. Oxaloacetate decarboxylase sodium pump (OAADCS)
   H+ [cytosol] + 2 Sodium [cytosol] + Oxaloacetate [cytosol] => CO2 [cytosol] + 2 Sodium [periplasm] + Pyruvate [cytosol]
   Genes: BHNFPM_01927
   MetaNetX MNXR102098

9. PANO
   H2O + Methylglyoxal + NAD+ => 2 H+ + NADH + Pyruvate  (cytosol)
   Genes: BHNFPM_01180

10. Alcohol dehydrogenase  reverse rxn  acetaldehyde   ethanol (ALCD2ir), EC 1.1.1.1, 1.1.1.71
   Acetaldehyde + H+ + NADH => Ethanol + NAD+  (cytosol)
   Genes: BHNFPM_00795 or BHNFPM_00823
   Rhea 25290, 25291; KEGG R00754; MetaNetX MNXR95725 Closed in the default model.

11. Alcohol dehydrogenase (ethanol) (ALCD2x), EC 1.1.1.1, 1.1.1.71
   Ethanol + NAD+ => Acetaldehyde + H+ + NADH  (cytosol)
   Genes: BHNFPM_00795
   Rhea 25290, 25291; KEGG R00754; MetaNetX MNXR95725 Closed in the default model.